AGORA2 Acinetobacter baumannii AB 908 13: Cell wall biosynthesis
Organism: Acinetobacter baumannii AB 908 13
44 reactions and 22 genes.

1. Ethanolamine ammonia-lyase (ETHAAL), EC 4.3.1.7
   Ethanolamine → Acetaldehyde + Ammonium  (cytosol)
   Genes: B763_RS0112260 or B763_RS0112265
   Rhea 15316; KEGG R00749; MetaNetX MNXR97968

2. glucosamine-1-phosphate N-acetyltransferase (G1PACT), EC 2.3.1.157
   Acetyl-CoA + D-Glucosamine 1-phosphate → N-Acetyl-D-glucosamine 1-phosphate + CoA + H+  (cytosol)
   Genes: 1221267.3.2381_5_4.peg
   MetaNetX MNXR2417

3. glutamine synthetase (uaaAgld) (GLNSP1), EC 6.3.1.2
   ATP + Ammonium + Undecaprenyl-diphospho-N-acetylmuramoyl-(N-acetylglucosamine)-L-alanyl-D-glutamyl-L-lysyl-D-alanyl-D-alanine → ADP + H+ + phosphate + Undecaprenyl-diphospho-N-acetylmuramoyl-(N-acetylglucosamine)-L-alanyl-D-glutaminyl-L-lysyl-D-alanyl-D-alanine  (cytosol)
   Genes: B763_RS0109670
   MetaNetX MNXR83019

4. 3-hydroxybutyryl-CoA dehydrogenase (HBCD), EC 1.1.1.157
   3-hydroxyadipyl-CoA + NAD+ → 2 H+ + NADH + 3-Oxoadipyl-CoA  (cytosol)

5. Hexadecanoyl(palmitoyl)-glycerol-3-phosphate O-acyltransferase (HDG3PACT)
   Glycerol 3-phosphate + fa6coa,Iso-C16:0 CoA Isohexadecanoyl-CoA ⇌ 1-hexadecanoyl-sn-glycerol 3-phosphate + CoA  (cytosol)
   Genes: B763_RS0101015
   MetaNetX MNXR80496

6. phosphoglucosamine mutase (PGAMT), EC 5.4.2.10
   D-Glucosamine 1-phosphate ⇌ D-Glucosamine 6-phosphate  (cytosol)
   Genes: 1221267.3.2689_3.peg
   MetaNetX MNXR4183

7. Polyglycerol-phosphate alpha-glucosyltransferase (PGPGT)
   Prenol-45n teichoic acid + 45 UDPglucose ⇌ 45 H+ + Prenol-45n teichoic acid-glucose substituted + 45 UDP  (cytosol)
   Genes: B763_RS0106500 or B763_RS0117575 or B763_RS0116765
   MetaNetX MNXR80491

8. Stearoyl-glycerol-3-phosphate O-acyltransferase (SGAT)
   Glycerol 3-phosphate + Stearoyl-CoA (n-C18:0CoA) → 1-octadecanoyl-sn-glycerol 3-phosphate + CoA  (cytosol)
   Genes: B763_RS0101015
   MetaNetX MNXR92341

9. Tetradecanoyl-CoA(myristoyl)-glycerol-3-phosphate O-acyltransferase (TDG3PACT)
   Glycerol 3-phosphate + Tetradecanoyl-CoA (n-C14:0CoA) ⇌ 1-tetradecanoyl-sn-glycerol 3-phosphate + CoA  (cytosol)
   Genes: B763_RS0101015
   MetaNetX MNXR28660

10. DTDP-4-Dehydrorhamnose 3, 5-Epimerase (TDPDRE), EC 5.1.3.13
   dTDP-4-dehydro-6-deoxy-alpha-D-glucose(2-) → dTDP-4-dehydro-6-deoxy-L-mannose(2-)  (cytosol)
   MetaNetX MNXR74752

11. Myristoyl-lipoteichoic acid synthesis n=24 linked glucose substituted (TECA2S140)
   Myristoyllipoteichoic acid (n=24), linked, unsubstituted + 24 UDPglucose ⇌ 24 H+ + Myristoyllipoteichoic acid (n=24), linked, glucose substituted + 24 UDP  (cytosol)
   Genes: B763_RS0106500 or B763_RS0117575 or B763_RS0116765
   MetaNetX MNXR80535

12. Palmitoyl-lipoteichoic acid synthesis n=24 linked glucose substituted (TECA2S160)
   Palmitoyllipoteichoic acid (n=24), linked, unsubstituted + 24 UDPglucose ⇌ 24 H+ + Palmitoyllipoteichoic acid (n=24), linked, glucose substituted + 24 UDP  (cytosol)
   Genes: B763_RS0116765 or B763_RS0117575 or B763_RS0106500
   MetaNetX MNXR80534

13. Stearoyl-lipoteichoic acsd synthesis n=24 linked glucose substituted (TECA2S180)
   Stearoyllipoteichoic acid (n=24), linked, unsubstituted + 24 UDPglucose ⇌ 24 H+ + Stearoyllipoteichoic acid (n=24), linked, glucose substituted + 24 UDP  (cytosol)
   Genes: B763_RS0117575 or B763_RS0106500 or B763_RS0116765
   MetaNetX MNXR80536

14. Anteisopentadecanoyl-lipoteichoic acid synthesis n=24 linked glucose substituted (TECA2SAI15)
   Anteisopentadecanoyllipoteichoic acid (n=24), linked, unsubstituted + 24 UDPglucose ⇌ Anteisopentadecanoyllipoteichoic acid (n=24), linked, glucose substituted + 24 H+ + 24 UDP  (cytosol)
   Genes: B763_RS0106500 or B763_RS0117575 or B763_RS0116765
   MetaNetX MNXR80541

15. Anteisoheptadecanoyl-lipoteichoic acid synthesis n=24 linked glucose substituted (TECA2SAI17)
   Anteisoheptadecanoyllipoteichoic acid (n=24), linked, unsubstituted + 24 UDPglucose ⇌ Anteisoheptadecanoyllipoteichoic acid (n=24), linked, glucose substituted + 24 H+ + 24 UDP  (cytosol)
   Genes: B763_RS0117575 or B763_RS0106500 or B763_RS0116765
   MetaNetX MNXR80538

16. Isotetradecanoyl-lipoteichoic acid synthesis n=24 linked glucose substituted (TECA2SI14)
   Isotetradecanoyllipoteichoic acid (n=24), linked, unsubstituted + 24 UDPglucose ⇌ 24 H+ + Isotetradecanoyllipoteichoic acid (n=24), linked, glucose substituted + 24 UDP  (cytosol)
   Genes: B763_RS0106500 or B763_RS0117575 or B763_RS0116765
   MetaNetX MNXR80539

17. Isopentadecanoyl-lipoteichoic acid synthesis n=24 linked glucose substituted (TECA2SI15)
   Isopentadecanoyllipoteichoic acid (n=24), linked, unsubstituted + 24 UDPglucose ⇌ 24 H+ + Isopentadecanoyllipoteichoic acid (n=24), linked, glucose substituted + 24 UDP  (cytosol)
   Genes: B763_RS0117575 or B763_RS0106500 or B763_RS0116765
   MetaNetX MNXR80540

18. Isohexadecanoyl-lipoteichoic acid synthesis n=24 linked glucose substituted (TECA2SI16)
   Isohexadecanoyllipoteichoic acid (n=24), linked, unsubstituted + 24 UDPglucose ⇌ 24 H+ + Isohexadecanoyllipoteichoic acid (n=24), linked, glucose substituted + 24 UDP  (cytosol)
   Genes: B763_RS0117575 or B763_RS0106500 or B763_RS0116765
   MetaNetX MNXR80542

19. Isoheptadecanoyl-lipoteichoic acid synthesis n=24 linked glucose substituted (TECA2SI17)
   Isoheptadecanoyllipoteichoic acid (n=24), linked, unsubstituted + 24 UDPglucose ⇌ 24 H+ + Isoheptadecanoyllipoteichoic acid (n=24), linked, glucose substituted + 24 UDP  (cytosol)
   Genes: B763_RS0117575 or B763_RS0106500 or B763_RS0116765
   MetaNetX MNXR80537

20. myristoyl-lipoteichoic acid synthesis (n=24), linked, N-acetylglucosamine substituted (TECA5S140), EC 2.7.8.-
   Myristoyllipoteichoic acid (n=24), linked, unsubstituted + 24 UDP-N-acetyl-alpha-D-glucosamine(2-) ⇌ 24 H+ + Myristoyllipoteichoic acid (n=24), linked, N-acetyl-D-glucosamine + 24 UDP  (cytosol)
   Genes: B763_RS0106525
   MetaNetX MNXR67455

21. palmitoyl-lipoteichoic acid synthesis (n=24), linked, N-acetylglucosamine substituted (TECA5S160), EC 2.7.8.-
   Palmitoyllipoteichoic acid (n=24), linked, unsubstituted + 24 UDP-N-acetyl-alpha-D-glucosamine(2-) ⇌ 24 H+ + Palmitoyllipoteichoic acid (n=24), linked, N-acetyl-D-glucosamine + 24 UDP  (cytosol)
   Genes: B763_RS0106525
   MetaNetX MNXR67454

22. stearoyl-lipoteichoic acid synthesis (n=24), linked, N-acetylglucosamine substituted (TECA5S180), EC 2.7.8.-
   Stearoyllipoteichoic acid (n=24), linked, unsubstituted + 24 UDP-N-acetyl-alpha-D-glucosamine(2-) ⇌ 24 H+ + Stearoyllipoteichoic acid (n=24), linked, N-acetyl-D-glucosamine + 24 UDP  (cytosol)
   Genes: B763_RS0106525
   MetaNetX MNXR67456

23. anteisopentadecanoyl-lipoteichoic acid synthesis (n=24), linked, N-acetylglucosamine substituted (TECA5SAI15), EC 2.7.8.-
   Anteisopentadecanoyllipoteichoic acid (n=24), linked, unsubstituted + 24 UDP-N-acetyl-alpha-D-glucosamine(2-) ⇌ Anteisopentadecanoyllipoteichoic acid (n=24), linked, N-acetyl-D-glucosamine + 24 H+ + 24 UDP  (cytosol)
   Genes: B763_RS0106525
   MetaNetX MNXR67461

24. anteisoheptadecanoyl-lipoteichoic acid synthesis (n=24), linked, N-acetylglucosamine substituted (TECA5SAI17), EC 2.7.8.-
   Anteisoheptadecanoyllipoteichoic acid (n=24), linked, unsubstituted + 24 UDP-N-acetyl-alpha-D-glucosamine(2-) ⇌ Anteisoheptadecanoyllipoteichoic acid (n=24), linked, N-acetyl-D-glucosamine + 24 H+ + 24 UDP  (cytosol)
   Genes: B763_RS0106525
   MetaNetX MNXR67458

25. isotetradecanoyl-lipoteichoic acid synthesis (n=24), linked, N-acetylglucosamine substituted (TECA5SI14), EC 2.7.8.-
   Isotetradecanoyllipoteichoic acid (n=24), linked, unsubstituted + 24 UDP-N-acetyl-alpha-D-glucosamine(2-) ⇌ 24 H+ + Isotetradecanoyllipoteichoic acid (n=24), linked, N-acetyl-D-glucosamine + 24 UDP  (cytosol)
   Genes: B763_RS0106525
   MetaNetX MNXR67459

26. isopentadecanoyl-lipoteichoic acid synthesis (n=24), linked, N-acetylglucosamine substituted (TECA5SI15), EC 2.7.8.-
   Isopentadecanoyllipoteichoic acid (n=24), linked, unsubstituted + 24 UDP-N-acetyl-alpha-D-glucosamine(2-) ⇌ 24 H+ + Isopentadecanoyllipoteichoic acid (n=24), linked, N-acetyl-D-glucosamine + 24 UDP  (cytosol)
   Genes: B763_RS0106525
   MetaNetX MNXR67460

27. isohexadecanoyl-lipoteichoic acid synthesis (n=24), linked, N-acetylglucosamine substituted (TECA5SI16), EC 2.7.8.-
   Isohexadecanoyllipoteichoic acid (n=24), linked, unsubstituted + 24 UDP-N-acetyl-alpha-D-glucosamine(2-) ⇌ 24 H+ + Isohexadecanoyllipoteichoic acid (n=24), linked, N-acetyl-D-glucosamine + 24 UDP  (cytosol)
   Genes: B763_RS0106525
   MetaNetX MNXR67462

28. isoheptadecanoyl-lipoteichoic acid synthesis (n=24), linked, N-acetylglucosamine substituted (TECA5SI17), EC 2.7.8.-
   Isoheptadecanoyllipoteichoic acid (n=24), linked, unsubstituted + 24 UDP-N-acetyl-alpha-D-glucosamine(2-) ⇌ 24 H+ + Isoheptadecanoyllipoteichoic acid (n=24), linked, N-acetyl-D-glucosamine + 24 UDP  (cytosol)
   Genes: B763_RS0106525
   MetaNetX MNXR67457

29. UDP-N-acetylenolpyruvoylglucosamine reductase (UAPGR), EC 1.1.1.158
   H+ + NADPH + UDP-N-acetyl-3-O-(1-carboxyvinyl)-D-glucosamine → NADP+ + UDP-N-acetylmuramate  (cytosol)
   Genes: B763_RS0110685
   MetaNetX MNXR55988

30. UDP-N-acetylmuramoyl-L-alanine synthetase (UAMAS), EC 6.3.2.8
   L-alanine + ATP + UDP-N-acetylmuramate → ADP + H+ + phosphate + UDP-N-acetylmuramoyl-L-alanine  (cytosol)
   Genes: B763_RS0113885
   MetaNetX MNXR55986

31. UDP-N-acetylmuramoyl-L-alanyl-D-glutamate synthetase (UAMAGS), EC 6.3.2.9
   ATP + D-Glutamate + UDP-N-acetylmuramoyl-L-alanine → ADP + H+ + phosphate + UDP-N-acetylmuramoyl-L-alanyl-D-glutamate  (cytosol)
   Genes: B763_RS0110945
   MetaNetX MNXR5205

32. UDP-N-acetylmuramoyl-L-alanyl-D-glutamyl-meso-2,6-diaminopimelate synthetase (UAAGDS), EC 6.3.2.13
   meso-2,6-Diaminoheptanedioate + ATP + UDP-N-acetylmuramoyl-L-alanyl-D-glutamate → ADP + H+ + phosphate + UDP-N-acetylmuramoyl-L-alanyl-D-gamma-glutamyl-meso-2,6-diaminopimelate  (cytosol)
   Genes: B763_RS0102840
   MetaNetX MNXR5186

33. UDP-N-acetylmuramoyl-L-alanyl-D-glutamyl-meso-2,6-diaminopimeloyl-D-alanyl-D-alanine synthetase (UGMDDS), EC 6.3.2.15
   D-Alanyl-D-alanine + ATP + UDP-N-acetylmuramoyl-L-alanyl-D-gamma-glutamyl-meso-2,6-diaminopimelate → ADP + H+ + phosphate + UDP-N-acetylmuramoyl-L-alanyl-D-glutamyl-meso-2,6-diaminopimeloyl-D-alanyl-D-alanine  (cytosol)
   MetaNetX MNXR5251

34. phospho-N-acetylmuramoyl-pentapeptide-transferase (meso-2,6-diaminopimelate) (PAPPT3), EC 2.7.8.13
   Undecaprenyl phosphate + UDP-N-acetylmuramoyl-L-alanyl-D-glutamyl-meso-2,6-diaminopimeloyl-D-alanyl-D-alanine → Undecaprenyl-diphospho-N-acetylmuramoyl-L-alanyl-D-glutamyl-meso-2,6-diaminopimeloyl-D-alanyl-D-alanine + UMP  (cytosol)
   Genes: B763_RS0102850
   MetaNetX MNXR4101

35. UDP-N-acetylglucosamine-N-acetylmuramyl-(pentapeptide)pyrophosphoryl-undecaprenol N-acetylglucosamine transferase (UAGPT3), EC 2.4.1.227
   UDP-N-acetyl-alpha-D-glucosamine(2-) + Undecaprenyl-diphospho-N-acetylmuramoyl-L-alanyl-D-glutamyl-meso-2,6-diaminopimeloyl-D-alanyl-D-alanine → H+ + Undecaprenyl-diphospho-N-acetylmuramoyl-(N-acetylglucosamine)-L-ala-D-glu-meso-2,6-diaminopimeloyl-D-ala-D-ala + UDP  (cytosol)
   Genes: B763_RS0113880
   MetaNetX MNXR55985

36. glutamine synthetase (uaagmda) (GLNSP3), EC 6.3.1.2
   ATP + Ammonium + Undecaprenyl-diphospho-N-acetylmuramoyl-(N-acetylglucosamine)-L-ala-D-glu-meso-2,6-diaminopimeloyl-D-ala-D-ala → ADP + H+ + phosphate + Undecaprenyl-diphospho-N-acetylmuramoyl-(N-acetylglucosamine)-L-alanyl-D-glutaminyl-meso-2,6-diaminopimeloyl-D-alanyl-D-alanine  (cytosol)
   Genes: B763_RS0109670
   MetaNetX MNXR83021

37. Peptidoglycan subunit synthesis (PEPGLY)
   Peptidoglycan polymer (n-1 subunits) + H+ + Undecaprenyl-diphospho-N-acetylmuramoyl-(N-acetylglucosamine)-L-ala-D-glu-meso-2,6-diaminopimeloyl-D-ala-D-ala → Peptidoglycan polymer (n subunits) + CO2 + Undecaprenyl diphosphate  (cytosol)
   Genes: B763_RS0106830 or B763_RS0102865
   MetaNetX MNXR67415

38. undecaprenyl-diphosphatase (UDCPDP), EC 3.6.1.27
   H2O + Undecaprenyl diphosphate → H+ + phosphate + Undecaprenyl phosphate  (cytosol)
   Genes: B763_RS0118375
   MetaNetX MNXR55989

39. UDP-N-acetylglucosamine:undecaprenylphosphate N-acetylglucosamine -1-phosphate transferase (ACGAMT), EC 2.7.8.33
   UDP-N-acetyl-alpha-D-glucosamine(2-) + Undecaprenyl phosphate → UMP + Undecaprenyl diphospho N-acetyl-glucosamine  (cytosol)
   Genes: B763_RS0106525
   MetaNetX MNXR81467

40. phospho-N-acetylmuramoyl-pentapeptide-transferase (gamma-glutamate) (PAPPT2), EC 2.7.8.13
   UDP-N-acetylmuramoyl-L-alanyl-gamma-D-glutamyl-L-lysyl-D-alanyl-D-alanine + Undecaprenyl phosphate → Undecaprenyl-diphospho-N-acetylmuramoyl-L-alanyl-gamma-D-glutamyl-L-lysyl-D-alanyl-D-alanine + UMP  (cytosol)
   Genes: B763_RS0102850
   MetaNetX MNXR55822

41. UDP-N-acetylglucosamine-N-acetylmuramyl-(pentapeptide)pyrophosphoryl-undecaprenol N-acetylglucosamine transferase (UAGPT2), EC 2.4.1.227
   Undecaprenyl-diphospho-N-acetylmuramoyl-L-alanyl-gamma-D-glutamyl-L-lysyl-D-alanyl-D-alanine + UDP-N-acetyl-alpha-D-glucosamine(2-) → H+ + Undecaprenyl-diphospho-N-acetylmuramoyl-(N-acetylglucosamine)-L-alanyl-gamma-D-glutamyl-L-lysyl-D-alanyl-D-alanine + UDP  (cytosol)
   Genes: B763_RS0113880
   MetaNetX MNXR55984

42. glutamine synthetase (uaaGgla) (GLNSP2), EC 6.3.1.2
   ATP + Ammonium + Undecaprenyl-diphospho-N-acetylmuramoyl-(N-acetylglucosamine)-L-alanyl-gamma-D-glutamyl-L-lysyl-D-alanyl-D-alanine → ADP + H+ + phosphate + Undecaprenyl-diphospho-N-acetylmuramoyl-(N-acetylglucosamine)-L-alanyl-D-isoglutaminyl-L-lysyl-D-alanyl-D-alanine  (cytosol)
   Genes: B763_RS0109670
   MetaNetX MNXR83020

43. Undecaprenyl diphosphate synthase (UDCPDPS), EC 2.5.1.31
   Farnesyl diphosphate + 8 Isopentenyl diphosphate → 8 Diphosphate + Undecaprenyl diphosphate  (cytosol)
   Genes: B763_RS0102260
   MetaNetX MNXR55990

44. URFGTT, EC 2.1.1.-
   2-Octaprenyl-6-methoxy-1,4-benzoquinone + S-Adenosyl-L-methionine → 2-Octaprenyl-3-methyl-6-methoxy-1,4-benzoquinone + S-Adenosyl-L-homocysteine + H+  (cytosol)
   Genes: 1221267.3.2958_13.peg or 1221267.3.3675_13.peg
   MetaNetX MNXR56039

Genes: B763_RS0106525, B763_RS0112260, B763_RS0112265, 1221267.3.2381_5_4.peg, B763_RS0109670, B763_RS0101015, B763_RS0102850, B763_RS0106830, B763_RS0102865, 1221267.3.2689_3.peg, B763_RS0106500, B763_RS0117575, B763_RS0116765, B763_RS0102840, B763_RS0113880, B763_RS0110945, B763_RS0113885, B763_RS0110685, B763_RS0118375, B763_RS0102260, 1221267.3.2958_13.peg, 1221267.3.3675_13.peg